One subsystem of EMBL GEMs Enorma massiliensis phI, a genome-scale metabolic model of Enorma massiliensis phI: 17 reactions and 13 genes.
The model file names no subsystems; reactions are grouped by the subsystem or pathway that their identifiers have in BiGG, VMH, KEGG or MetaCyc, so a group may be only a fragment of its pathway.

- N2-Acetyl-L-ornithine + H2O → Acetate + Ornithine in the cytosol. Acetylornithine deacetylase (EC 3.5.1.16), encoded by HGEM_RS07610 [WP_019128834_1].
- Carbamoyl phosphate + Ornithine ⇌ L-Citrulline + H+ + Phosphate in the cytosol. Ornithine carbamoyltransferase (EC 2.1.3.3), encoded by argF [WP_019128523_1].
- L-Aspartate + ATP + L-Citrulline → AMP + N(omega)-(L-Arginino)succinate + H+ + Diphosphate in the cytosol. Argininosuccinate synthase (EC 6.3.4.5), encoded by HGEM_RS03470 [WP_019128019_1].
- N(omega)-(L-Arginino)succinate ⇌ L-Arginine + Fumarate in the cytosol. Argininosuccinate lyase (EC 4.3.2.1), encoded by argH [WP_019128021_1].
- 2-Oxoglutarate + Ornithine → L-Glutamate + L-Glutamate 5-semialdehyde in the cytosol. Ornithine transaminase (EC 2.6.1.13), encoded by HGEM_RS08165 [WP_019128941_1].
- L-Glutamate 5-semialdehyde → 1-Pyrroline-5-carboxylate + H+ + H2O in the cytosol. L-glutamate 5-semialdehyde dehydratase (spontaneous), spontaneous (no gene).
- 1-Pyrroline-5-carboxylate + 2 H+ + NADPH → NADP+ + L-Proline in the cytosol. Pyrroline-5-carboxylate reductase (EC 1.5.1.2), encoded by proC [WP_035101766_1].
- 1-Pyrroline-5-carboxylate + 2 H+ + NADH → NAD+ + L-Proline in the cytosol. Pyrroline-5-carboxylate reductase(nadh) (EC 1.5.99.8), encoded by proC [WP_035101766_1].
- Acetyl-CoA + L-Glutamate → N-Acetyl-L-glutamate + CoA + H+ in the cytosol. N-acetylglutamate synthase (EC 2.3.1.1), encoded by argJ [WP_019128939_1].
- N-Acetyl-L-glutamate + ATP → N-Acetyl-L-glutamyl 5-phosphate + ADP in the cytosol. Acetylglutamate kinase (EC 2.7.2.8), encoded by argB [WP_019128940_1].
- N-Acetyl-L-glutamate 5-semialdehyde + NADP+ + Phosphate ⇌ N-Acetyl-L-glutamyl 5-phosphate + H+ + NADPH in the cytosol. N-acetyl-g-glutamyl-phosphate reductase (EC 1.2.1.38), encoded by argC [WP_019128938_1].
- N2-Acetyl-L-ornithine + 2-Oxoglutarate ⇌ N-Acetyl-L-glutamate 5-semialdehyde + L-Glutamate in the cytosol. Acetylornithine transaminase (EC 2.6.1.11), encoded by HGEM_RS08165 [WP_019128941_1].
- N-Acetyl-L-glutamate 5-semialdehyde + H2O → Acetate + L-Glutamate 5-semialdehyde in the cytosol. N-acetylornithine deacetylase, encoded by HGEM_RS07610 [WP_019128834_1].
- ATP + L-Glutamate → ADP + L-Glutamate 5-phosphate in the cytosol. Glutamate 5-kinase (EC 2.7.2.11), encoded by proB [WP_019128565_1].
- L-Glutamate 5-phosphate + H+ + NADPH → L-Glutamate 5-semialdehyde + NADP+ + Phosphate in the cytosol. Glutamate-5-semialdehyde dehydrogenase (EC 1.2.1.41), encoded by HGEM_RS06200 [WP_019128562_1].
- L-Glutamate 5-phosphate + H+ + NADH → L-Glutamate 5-semialdehyde + NAD+ + Phosphate in the cytosol. Glutamate 5 semialdehyde dehydrogenase (EC 1.2.1.41), encoded by HGEM_RS06200 [WP_019128562_1].
- 2 ATP + L-Glutamine + H2O + Bicarbonate → 2 ADP + Carbamoyl phosphate + L-Glutamate + 2 H+ + Phosphate in the cytosol. Carbamoyl-phosphate synthase (glutamine-hydrolysing) (EC 6.3.5.5), encoded by carB [WP_019127437_1] or (carB [WP_019127437_1] and WP_035100829.1).

Genes: argB, argJ, HGEM_RS07610, HGEM_RS08165, argC, argH, HGEM_RS03470, carB, WP_035100829.1, HGEM_RS06200, proB, argF, proC

Subsystem: Arginine and proline metabolism